Butirosin and neomycin biosynthesis in Streptomyces venezuelae (strain ATCC 10712 / CBS 650.69 / DSM 40230 / JCM 4526 / NBRC 13096 / PD 04745)
Subsystem of Path2Models BMID000000142204, a genome-scale metabolic model of Streptomyces venezuelae (strain ATCC 10712 / CBS 650.69 / DSM 40230 / JCM 4526 / NBRC 13096 / PD 04745). It holds 3 reactions and 6 genes.
The model assigns no subsystems; reactions are grouped by the KEGG pathway of their KEGG reaction, so a group may be only a fragment of its pathway. Arrows are two-way because the pipeline did not curate directions.

- H(+) + beta-D-glucose 6-phosphate(2-) + ADP ⇌ ATP + D-glucopyranose in the intracellular. ATP:D-glucose 6-phosphotransferase (EC 2.7.1.1, 2.7.1.2), encoded by SVEN_0718 or SVEN_1786 or SVEN_4038 or SVEN_6125. KEGG R00299.
- 2 H(+) + flavin mononucleotide + NADPH ⇌ FMNH2 + NADP(+) in the intracellular. FMNH2:NADP+ oxidoreductase (EC 1.5.1.-, 1.5.1.29, 1.5.1.38, 1.5.1.39), encoded by SVEN_3530 or SVEN_6760. KEGG R05706.
- 2 H(+) + NADH(2-) + flavin mononucleotide ⇌ FMNH2 + NAD(+) in the intracellular. FMNH2:NAD+ oxidoreductase (EC 1.5.1.-, 1.5.1.29, 1.5.1.39, 1.5.1.41, 1.5.1.42), encoded by SVEN_3530 or SVEN_6760. KEGG R05705.

Genes: SVEN_0718, SVEN_1786, SVEN_4038, SVEN_6125, SVEN_3530, SVEN_6760